Path2Models BMID000000141849: Isoquinoline alkaloid biosynthesis
Organism: Staphylothermus marinus (strain ATCC 43588 / DSM 3639 / F1)
4 reactions and 2 genes.
The model assigns no subsystems; reactions are grouped by the KEGG pathway of their KEGG reaction, so a group may be only a fragment of its pathway. Arrows are two-way because the pipeline did not curate directions.

1. 3,4-Dihydroxy-L-phenylalanine carboxy-lyase, EC 4.1.1.25, 4.1.1.28
   H(+) + L-dopa zwitterion <-> CO(2) + dopamine  (intracellular)
   Genes: mfnA

2. L-tyrosine carboxy-lyase (tyramine-forming), EC 4.1.1.25, 4.1.1.28
   H(+) + L-tyrosine zwitterion <-> CO(2) + tyramine  (intracellular)
   Genes: mfnA

3. L-tyrosine:2-oxoglutarate aminotransferase, EC 2.6.1.1, 2.6.1.5, 2.6.1.57, 2.6.1.9
   2-oxoglutarate + L-tyrosine zwitterion <-> 3-(4-hydroxyphenyl)pyruvate + L-glutamate  (intracellular)
   Genes: SMAR_RS01385

4. L-Tyrosine:oxygen oxidoreductase (deaminating), EC 1.4.3.2
   H(+) + H2O + dioxygen + L-tyrosine zwitterion <-> H(+) + NH4(+) + 3-(4-hydroxyphenyl)pyruvate + hydrogen peroxide  (intracellular)
   Genes: SMAR_RS01385

Genes: mfnA, SMAR_RS01385